1538463.5 (emmamglass/ProbioticsAndWomensHealth): Lysine degradation
Organism: Nocardia donostiensis
6 reactions and 18 genes.
The model file names no subsystems; reactions are grouped by the subsystem or pathway that their identifiers have in BiGG, VMH, KEGG or MetaCyc, so a group may be only a fragment of its pathway.
Gene identifiers with a prefix, such as jme:EEW87_003360, appear to be sequence matches in KEGG and can belong to other species.

1. glutarate-semialdehyde:NAD+ oxidoreductase (rxn01729_c), EC 1.2.1.20
   5-Oxopentanoate + H2O + NAD <=> Glutarate + NADH + 2 H+  (cytosol)
   Genes: jme:EEW87_003360 or noz:DMB37_01115 or bmd:BMD_4061 or noz:DMB37_25045 or psuu:Psuf_046540 or ncy:NOCYR_4767 or micb:MicB006_4131 or nfa:NFA_45120 or ncy:NOCYR_2365 or nbr:O3I_030440 or nfr:ERS450000_00328

2. L-lysine 6-monooxygenase (NADPH) (rxn17089_c), EC 1.14.13.59
   NADPH + O2 + L-Lysine => H2O + NADP + N6-Hydroxy-L-lysine  (cytosol)
   Genes: spoi:IMCC21906_00377

3. Acetyl-CoA:N6-hydroxy-L-lysine 6-acetyltransferase (rxn02266_c), EC 2.3.1.102
   N6-Hydroxy-L-lysine + Acetyl-CoA => N6-Acetyl-N6-hydroxylysine + CoA  (cytosol)
   Genes: samb:SAM23877_5504 or mtw:CQW49_08330

4. 2,5-Diaminohexanoate:NAD+ oxidoreductase (deaminating) (rxn03204_c), EC 1.4.1.12
   2,5-Diaminohexanoate + H2O + NAD <=> 2-Amino-5-oxohexanoate + NADH + NH3 + H+  (cytosol)
   Genes: kphy:AOZ06_32340 or nad:NCTC11293_03329 or ncy:NOCYR_3175

5. 2,5-Diaminohexanoate:NADP+ oxidoreductase (deaminating) (rxn03205_c), EC 1.4.1.12
   H2O + NADP + 2,5-Diaminohexanoate <=> NADPH + NH3 + H+ + 2-Amino-5-oxohexanoate  (cytosol)
   Genes: kphy:AOZ06_32340 or nad:NCTC11293_03329 or ncy:NOCYR_3175

6. L-3-Aminobutyryl-CoA ammonia-lyase (rxn02170_c), EC 4.3.1.14
   L-3-Aminobutyryl-CoA => NH3 + Crotonyl-CoA  (cytosol)
   Genes: nfr:ERS450000_00652

Genes: jme:EEW87_003360, noz:DMB37_01115, bmd:BMD_4061, noz:DMB37_25045, psuu:Psuf_046540, ncy:NOCYR_4767, micb:MicB006_4131, nfa:NFA_45120, ncy:NOCYR_2365, nbr:O3I_030440, nfr:ERS450000_00328, samb:SAM23877_5504, mtw:CQW49_08330, spoi:IMCC21906_00377, kphy:AOZ06_32340, nad:NCTC11293_03329, ncy:NOCYR_3175, nfr:ERS450000_00652